One subsystem of BiGGr 562_50520, a genome-scale metabolic model of Escherichia coli (genome 562.50520): 233 reactions and 207 genes (part 2 of 2).
The model file names no subsystems; reactions are grouped by the subsystem or pathway that their identifiers have in BiGG, VMH, KEGG or MetaCyc, so a group may be only a fragment of its pathway.

113. Acetyl-CoA:hexanoate-CoA transferase, EC 2.8.3.8
   acetyl-CoA(4-) + hexanoate -> acetate + hexanoyl-CoA(4-)  (cytosol)
   Genes: IGLLOCOK_01864 and IGLLOCOK_01863

114. Methylmalonyl-CoA mutase
   succinyl-CoA(5-) -> (S)-methylmalonyl-CoA(5-)  (cytosol)
   Genes: IGLLOCOK_02551

115. glucuronate isomerase (D-galacturonate), EC 5.3.1.12
   aldehydo-D-galacturonate <-> D-tagaturonate  (cytosol)
   Genes: IGLLOCOK_02783
   Rhea 27702

116. 2-hydroxy-6-ketonona-2,4-dienedioic acid hydrolase, EC 3.7.1.14
   water + 2-hydroxy-6-oxonona-2,4-dienedioate -> hydron + 2-oxopent-4-enoate + succinate(2-)  (cytosol)
   Genes: IGLLOCOK_04521

117. 2-oxopent-4-enoate hydratase, EC 4.2.1.80
   water + 2-oxopent-4-enoate -> (S)-4-hydroxy-2-oxopentanoate  (cytosol)
   Genes: IGLLOCOK_04522

118. 4-hydroxy-2-oxopentanoate aldolase, EC 4.1.2, 4.1.2.n4, 4.1.3.39
   (S)-4-hydroxy-2-oxopentanoate -> acetaldehyde + pyruvate  (cytosol)
   Genes: IGLLOCOK_04524
   Rhea 22624

119. 2-hydroxy-6-ketononotrienedioate hydrolase, EC 3.7.1.14
   water + 2-hydroxy-6-oxonona-2,4,7-trienedioate -> fumarate(2-) + hydron + 2-oxopent-4-enoate  (cytosol)
   Genes: IGLLOCOK_04521

120. trehalose-6-phosphate hydrolase, EC 3.2.1.122, 3.2.1.93
   water + alpha,alpha-trehalose 6-phosphate(2-) -> D-glucopyranose 6-phosphate(2-) + D-glucopyranose  (cytosol)
   Genes: IGLLOCOK_03972
   Rhea 23008

121. Fructoselysine phosphate deglycase
   fructoselysine 6-phosphate(1-) + water <-> D-glucopyranose 6-phosphate(2-) + L-lysinium(1+)  (cytosol)
   Genes: GAP
   Rhea 28382

122. trehalose-phosphatase, EC 3.1.3.12
   water + alpha,alpha-trehalose 6-phosphate(2-) -> hydrogenphosphate + alpha,alpha-trehalose  (cytosol)
   Genes: IGLLOCOK_01470
   Rhea 23420

123. alpha,alpha-trehalase, EC 3.2.1.28
   water + alpha,alpha-trehalose -> 2 D-glucopyranose  (cytosol)
   Genes: IGLLOCOK_03200

124. Maltodextrin phosphorylase (maltoheptaose)
   Maltoheptaose + hydrogenphosphate <-> Maltohexaose + D-glucopyranose 1-phosphate(2-)  (cytosol)
   Genes: IGLLOCOK_03080

125. Maltodextrin phosphorylase (maltohexaose)
   Maltohexaose + hydrogenphosphate <-> Maltopentaose + D-glucopyranose 1-phosphate(2-)  (cytosol)
   Genes: IGLLOCOK_03080

126. Maltodextrin glucosidase (maltopentaose)
   Maltopentaose + water -> Maltotetraose + D-glucopyranose  (cytosol)
   Genes: IGLLOCOK_04567

127. Maltodextrin glucosidase (maltotetraose)
   Maltotetraose + water -> Maltotriose + D-glucopyranose  (cytosol)
   Genes: IGLLOCOK_04567

128. Maltodextrin glucosidase (maltotriose)
   Maltotriose + water -> D-glucopyranose + maltose  (cytosol)
   Genes: IGLLOCOK_04567

129. Amylomaltase (maltopentaose)
   Maltopentaose + maltose -> Maltohexaose + D-glucopyranose  (cytosol)
   Genes: IGLLOCOK_03079

130. Maltodextrin glucosidase (maltohexaose)
   Maltohexaose + water -> Maltopentaose + D-glucopyranose  (cytosol)
   Genes: IGLLOCOK_04567

131. Maltodextrin phosphorylase (maltopentaose)
   Maltopentaose + hydrogenphosphate <-> Maltotetraose + D-glucopyranose 1-phosphate(2-)  (cytosol)
   Genes: IGLLOCOK_03080

132. Amylomaltase (maltotetraose)
   Maltotetraose + maltose -> Maltopentaose + D-glucopyranose  (cytosol)
   Genes: IGLLOCOK_03079

133. Amylomaltase (maltohexaose)
   Maltohexaose + maltose -> Maltoheptaose + D-glucopyranose  (cytosol)
   Genes: IGLLOCOK_03079

134. Maltodextrin glucosidase (maltoheptaose)
   Maltoheptaose + water -> Maltohexaose + D-glucopyranose  (cytosol)
   Genes: IGLLOCOK_04567

135. Amylomaltase (maltotriose)
   Maltotriose + maltose -> Maltotetraose + D-glucopyranose  (cytosol)
   Genes: IGLLOCOK_03079

136. UDPglucose 4-epimerase, EC 5.1.3.2
   UDP-alpha-D-glucose(2-) <-> UDP-alpha-D-galactose(2-)  (cytosol)
   Genes: IGLLOCOK_00157
   Rhea 22168

137. hexokinase (D-mannose:ATP), EC 2.7.1.1, 2.7.1.7
   ATP(4-) + D-mannopyranose -> ADP(3-) + hydron + alpha-D-mannose 6-phosphate(2-)  (cytosol)

138. phosphomannomutase, EC 5.4.2.8
   alpha-D-mannose 1-phosphate(2-) <-> alpha-D-mannose 6-phosphate(2-)  (cytosol)
   Genes: IGLLOCOK_01648

139. mannose 6-phosphate phosphatase
   water + alpha-D-mannose 6-phosphate(2-) -> D-mannopyranose + hydrogenphosphate  (cytosol)
   Genes: IGLLOCOK_00226 or IGLLOCOK_01303 or IGLLOCOK_03407 or IGLLOCOK_03527

140. L-ribulokinase (L-ribulose), EC 2.7.1.16
   ATP(4-) + L-ribulose -> ADP(3-) + hydron + L-ribulose 5-phosphate(2-)  (cytosol)
   Genes: IGLLOCOK_04238
   Rhea 22072

141. 2-dehydro-3-deoxygluconokinase, EC 2.7.1.178, 2.7.1.45
   2-dehydro-3-deoxy-D-gluconate + ATP(4-) -> 2-dehydro-3-deoxy-6-phosphonato-D-gluconate(3-) + ADP(3-) + hydron  (cytosol)
   Genes: IGLLOCOK_03207
   Rhea 14797

142. Phosphofructokinase
   ATP(4-) + D-tagatopyranose 1-phosphate(2-) -> ADP(3-) + hydron + D-tagatofuranose 1,6-bisphosphate(4-)  (cytosol)
   Genes: IGLLOCOK_03633

143. fructose-1-phosphate kinase, EC 2.7.1.56
   ATP(4-) + beta-D-fructofuranose 1-phosphate(2-) -> ADP(3-) + beta-D-fructofuranose 1,6-bisphosphate(4-) + hydron  (cytosol)
   Genes: IGLLOCOK_01810
   Rhea 14213

144. L-fuculokinase, EC 2.7.1.51
   ATP(4-) + L-fuculose -> ADP(3-) + L-fuculose 1-phosphate(2-) + hydron  (cytosol)
   Genes: IGLLOCOK_02410
   Rhea 12376

145. N-acetyl-D-mannosamine kinase, EC 2.7.1.60
   N-acetyl-D-mannosamine + ATP(4-) -> N-acetyl-D-mannopyranosamine 6-phosphate(2-) + ADP(3-) + hydron  (cytosol)
   Genes: IGLLOCOK_02902

146. N-acetylmannosamine 6-phosphate epimerase, EC 5.1.3.9
   N-acetyl-D-mannopyranosamine 6-phosphate(2-) <-> N-acetyl-D-glucosamine 6-phosphate(2-)  (cytosol)
   Genes: IGLLOCOK_02903

147. N-acetylglucosamine-6-phosphate deacetylase, EC 3.5.1.25
   N-acetyl-D-glucosamine 6-phosphate(2-) + water -> acetate + alpha-D-glucosamine 6-phosphate(1-)  (cytosol)
   Genes: IGLLOCOK_00064

148. glucosamine-6-phosphate deaminase, EC 3.5.99.6
   alpha-D-glucosamine 6-phosphate(1-) + water -> beta-D-fructofuranose 6-phosphate(2-) + ammonium  (cytosol)
   Genes: IGLLOCOK_00065
   Rhea 12172

149. 2-dehydro-3-deoxygalactonokinase, EC 2.7.1.178, 2.7.1.58
   2-dehydro-3-deoxy-D-galactonate + ATP(4-) -> 6-phosphonato-2-dehydro-3-deoxy-D-galactate(3-) + ADP(3-) + hydron  (cytosol)
   Genes: IGLLOCOK_03404
   Rhea 16525

150. ribose 1-phosphokinase
   ATP(4-) + alpha-D-ribose 1-phosphate(2-) -> ADP(3-) + hydron + alpha-D-ribose 1,5-bisphosphate(4-)  (cytosol)
   Rhea 29775

151. ribose-1,5-bisphosphokinase, EC 2.7.4.23
   ATP(4-) + alpha-D-ribose 1,5-bisphosphate(4-) -> ADP(3-) + 5-O-phosphonato-alpha-D-ribofuranosyl diphosphate(5-)  (cytosol)
   Genes: IGLLOCOK_03822
   Rhea 20109

152. rhamnulokinase, EC 2.7.1.5
   ATP(4-) + L-rhamnulose -> ADP(3-) + hydron + L-rhamnulose 1-phosphate(2-)  (cytosol)
   Genes: IGLLOCOK_03621
   Rhea 20117

153. L-xylulokinase, EC 2.7.1.53
   ATP(4-) + L-xylulose -> ADP(3-) + hydron + L-xylulose 5-phosphate(2-)  (cytosol)
   Genes: IGLLOCOK_04238 or IGLLOCOK_03267
   Rhea 18869

154. 6-deoxy-6-sulfofructose kinase
   ATP(4-) + 6-deoxy-6-sulfo-D-fructofuranose(1-) -> ADP(3-) + hydron + 6-deoxy-6-sulfo-D-fructofuranose 1-phosphate(3-)  (cytosol)
   Genes: IGLLOCOK_03590
   Rhea 40443

155. 6-deoxy-6-sulfofructose-1-phosphate aldolase
   6-deoxy-6-sulfo-D-fructofuranose 1-phosphate(3-) -> glycerone phosphate(2-) + 3-sulfolactaldehyde(1-)  (cytosol)
   Genes: IGLLOCOK_03588

156. ?-D-ribose 1-methylphosphonate 5-triphosphate synthase
   ATP(4-) + methylphosphonate(1-) -> adenine + alpha-D-ribose 1-methylphosphonate 5-triphosphate(5-)  (cytosol)
   Genes: IGLLOCOK_03824 and IGLLOCOK_03828 and IGLLOCOK_03827 and IGLLOCOK_03829
   Rhea 34679

157. RPnTP hydrolase
   water + alpha-D-ribose 1-methylphosphonate 5-triphosphate(5-) -> hydron + diphosphate(3-) + alpha-D-ribose 1-methylphosphonate 5-phosphate(3-)  (cytosol)
   Genes: IGLLOCOK_03823
   Rhea 34683

158. carbon-phosphorous lyase
   alpha-D-ribose 1-methylphosphonate 5-phosphate(3-) -> methane + 5-phosphonato-alpha-D-ribose cyclic-1,2-phosphate(3-)  (cytosol)
   Genes: IGLLOCOK_03826

159. 5-phospho-?-D-ribosyl 1,2-cyclic phosphate phosphodiesterase
   water + 5-phosphonato-alpha-D-ribose cyclic-1,2-phosphate(3-) -> hydron + alpha-D-ribose 1,5-bisphosphate(4-)  (cytosol)
   Genes: IGLLOCOK_03820
   Rhea 34795

160. Fructoselysine Kinase
   ATP(4-) + fructosyllysine(1+) -> ADP(3-) + fructoselysine 6-phosphate(1-) + hydron  (cytosol)
   Genes: GAP
   Rhea 28378

161. Allose kinase, EC 2.7.1.55
   aldehydo-D-allose + ATP(4-) -> ADP(3-) + D-allose 6-phosphate(2-) + hydron  (cytosol)
   Genes: GAP
   Rhea 14805

162. Allose 6-phosphate isomerase, EC 5.3.1.6
   D-allose 6-phosphate(2-) <-> D-psicose 6-phosphate(2-)  (cytosol)
   Genes: GAP
   Rhea 28430

163. arabinose-5-phosphate isomerase, EC 5.3.1.13
   D-ribulose 5-phosphate(2-) <-> aldehydo-D-arabinose 5-phosphate(2-)  (cytosol)
   Genes: IGLLOCOK_02883 or IGLLOCOK_02299
   Rhea 23104

164. L-rhamnose isomerase, EC 5.3.1.14
   L-rhamnopyranose <-> L-rhamnulose  (cytosol)
   Genes: IGLLOCOK_03620
   Rhea 23160

165. L(+)-tartrate dehydratase, EC 4.2.1.32
   L-tartrate(2-) -> water + oxaloacetate(2-)  (cytosol)
   Genes: IGLLOCOK_02755 and IGLLOCOK_02754
   Rhea 15413

166. D-mannonate hydrolyase, EC 4.2.1.8
   D-mannonate -> 2-dehydro-3-deoxy-D-gluconate + water  (cytosol)
   Genes: IGLLOCOK_04090
   Rhea 20097

167. altronate hydrolase, EC 4.2.1.7
   D-altronate -> 2-dehydro-3-deoxy-D-gluconate + water  (cytosol)
   Genes: IGLLOCOK_02782
   Rhea 15957

168. b-galactosidase, EC 3.2.1.108, 3.2.1.23
   water + lactose -> alpha-D-galactose + D-glucopyranose  (cytosol)
   Genes: IGLLOCOK_04516

169. xylose isomerase, EC 5.3.1.5
   D-xylopyranose <-> D-xylulose  (cytosol)
   Genes: IGLLOCOK_03252

170. Phosphoglycolate phosphatase, EC 3.1.3.18
   2-phosphonatoglycolate(3-) + water -> glycolate + hydrogenphosphate  (cytosol)
   Genes: IGLLOCOK_03045
   Rhea 14369

171. Glycolate oxidase
   glycolate + ubiquinone-8 -> glyoxylate + ubiquinol-8  (cytosol)
   Genes: IGLLOCOK_02665 and IGLLOCOK_02664 and IGLLOCOK_02663

172. Glycolate oxidase
   glycolate + menaquinone-8 -> glyoxylate + menaquinol-8  (cytosol)
   Genes: IGLLOCOK_02665 and IGLLOCOK_02664 and IGLLOCOK_02663

173. Glycolate oxidase
   2-demethylmenaquinone-8 + glycolate -> 2-demethylmenaquinol-8 + glyoxylate  (cytosol)
   Genes: IGLLOCOK_02665 and IGLLOCOK_02664 and IGLLOCOK_02663

174. adenosine hydrolase, EC 3.2.2.1, 3.2.2.7, 3.2.2.8
   adenosine + water -> adenine + D-ribofuranose  (cytosol)
   Genes: IGLLOCOK_04202
   Rhea 18669

175. L-arabinose isomerase, EC 5.3.1.4, 5.3.1.5
   aldehydo-L-arabinose <-> L-ribulose  (cytosol)
   Genes: IGLLOCOK_04237

176. a-galactosidase (melibiose), EC 3.2.1.20, 3.2.1.22
   water + melibiose -> alpha-D-galactose + D-glucopyranose  (cytosol)
   Genes: IGLLOCOK_03848

177. L-fucose isomerase, EC 5.3.1.3
   alpha-L-fucose <-> L-fuculose  (cytosol)
   Genes: IGLLOCOK_02409

178. L-ascorbate 6-phosphate lactonase
   L-ascorbate-6-phosphate + water -> 3-dehydro-L-gulonate 6-phosphate + hydron  (cytosol)
   Genes: IGLLOCOK_03923

179. 2-O-alpha-mannosyl-6-phosphate-D-glycerate hydrolase, EC 3.2.1.170
   water + 2-O-(6-phospho-alpha-D-mannosyl)-D-glycerate -> D-glycerate + alpha-D-mannose 6-phosphate(2-)  (cytosol)
   Genes: IGLLOCOK_00116
   Rhea 27866

180. N-acetylmuramate 6-phosphate hydrolase, EC 4.2.1.126
   N-acetyl-beta-muramate 6-phosphate + water -> N-acetyl-D-glucosamine 6-phosphate(2-) + (R)-lactate  (cytosol)
   Genes: IGLLOCOK_02054

181. Cytidine hydrolase, EC 3.2.2.3, 3.2.2.8
   cytidine + water -> cytosine + D-ribofuranose  (cytosol)
   Genes: IGLLOCOK_01804 or IGLLOCOK_00043 or IGLLOCOK_04202
   Rhea 27958

182. Taurine dioxygenase, EC 1.14.11.17
   2-oxoglutarate(2-) + dioxygen + taurine -> ammonioacetaldehyde + carbon dioxide + hydron + sulfite + succinate(2-)  (cytosol)
   Genes: IGLLOCOK_04536

183. phosphopentomutase 2 (deoxyribose), EC 5.4.2.7
   2-deoxy-alpha-D-ribose 1-phosphate(2-) <-> 2-deoxy-D-ribofuranose 5-phosphate(2-)  (cytosol)
   Genes: IGLLOCOK_04146
   Rhea 27658

184. deoxyribose-phosphate aldolase, EC 4.1.2.4
   2-deoxy-D-ribofuranose 5-phosphate(2-) -> acetaldehyde + glyceraldehyde 3-phosphate(2-)  (cytosol)
   Genes: IGLLOCOK_04144

185. N-Acetylneuraminate lyase, EC 4.1.3.3
   N-acetyl-beta-neuraminate -> N-acetyl-D-mannosamine + pyruvate  (cytosol)
   Genes: IGLLOCOK_02905

186. glucarate dehydratase, EC 4.2.1.40
   D-glucarate(2-) -> 5-dehydro-4-deoxy-D-glucarate(2-) + water  (cytosol)
   Genes: IGLLOCOK_02391 or IGLLOCOK_02390
   Rhea 14573

187. 5-dehydro-4-deoxyglucarate aldolase, EC 4.1.2.20
   5-dehydro-4-deoxy-D-glucarate(2-) -> 2-hydroxy-3-oxopropanoate + pyruvate  (cytosol)
   Genes: IGLLOCOK_02814
   Rhea 27726

188. hydroxypyruvate isomerase, EC 5.3.1.22
   3-hydroxypyruvate <-> 2-hydroxy-3-oxopropanoate  (cytosol)
   Genes: IGLLOCOK_04682
   Rhea 11952

189. Arbutin 6-phosphate glucohydrolase, EC 3.2.1.86
   arbutin 6-phosphate(2-) + water -> D-glucopyranose 6-phosphate(2-) + hydroquinone  (cytosol)
   Genes: IGLLOCOK_02535 or IGLLOCOK_02307

190. Phytase (periplasm)
   6 water + myo-inositol hexakisphosphate(12-) -> myo-inositol + 6 hydrogenphosphate  (periplasm)
   Genes: IGLLOCOK_00434

191. alpha,alpha-trehalase (periplasm), EC 3.2.1.28
   water + alpha,alpha-trehalose -> 2 D-glucopyranose  (periplasm)
   Genes: IGLLOCOK_00689

192. Lyxose isomerase, EC 5.3.1.-
   L-lyxopyranose -> L-xylulose  (cytosol)
   Genes: IGLLOCOK_03620
   Rhea 28058

193. aldose-1-epimerase, EC 5.1.3.3
   beta-D-galactose -> alpha-D-galactose  (periplasm)
   Genes: IGLLOCOK_00154
   Rhea 28675

194. UDPgalactose pyrophosphohydrolase, EC 3.6.1.45
   water + UDP-alpha-D-galactose(2-) -> alpha-D-galactose 1-phosphate(2-) + 2 hydron + uridine 5'-monophosphate(2-)  (periplasm)
   Genes: IGLLOCOK_04648

195. D-galactose 1-phosphatase, EC 3.1.3.94
   alpha-D-galactose 1-phosphate(2-) + water -> alpha-D-galactose + hydrogenphosphate  (periplasm)
   Genes: IGLLOCOK_00449

196. UDP-N-acetyl-D-glucosamine pyrophosphohydrolase (periplasm), EC 3.6.1.45
   water + UDP-N-acetyl-alpha-D-glucosamine(2-) -> N-acetyl-alpha-D-glucosamine 1-phosphate(2-) + 2 hydron + uridine 5'-monophosphate(2-)  (periplasm)
   Genes: IGLLOCOK_04648
   Rhea 29547

197. N-acetyl-D-glucosamine 1-phosphatase (periplasm), EC 3.1.3.10
   N-acetyl-alpha-D-glucosamine 1-phosphate(2-) + water -> N-acetyl-D-glucosamine + hydrogenphosphate  (periplasm)

198. UDP-N-acetyl-D-galactosamine pyrophosphohydrolase (periplasm), EC 3.6.1.45
   water + UDP-N-acetyl-alpha-D-galactosamine(2-) -> N-acetyl-alpha-D-galactosamine 1-phosphate(2-) + 2 hydron + uridine 5'-monophosphate(2-)  (periplasm)
   Genes: IGLLOCOK_04648
   Rhea 29851

199. N-acetyl-D-galactosamine 1-phosphatase (periplasm), EC 3.1.3.10
   N-acetyl-alpha-D-galactosamine 1-phosphate(2-) + water -> N-acetyl-alpha-D-galactosamine + hydrogenphosphate  (periplasm)

200. UDP-D-glucuronate pyrophosphohydrolase (periplasm)
   water + UDP-alpha-D-glucuronate(3-) -> 1-phosphonato-alpha-D-glucuronate(3-) + 2 hydron + uridine 5'-monophosphate(2-)  (periplasm)
   Genes: IGLLOCOK_04648
   Rhea 29559

201. Glucuronate 1-phosphate phosphatase (periplasm)
   1-phosphonato-alpha-D-glucuronate(3-) + water -> D-glucopyranuronate + hydrogenphosphate  (periplasm)

202. 2,3-diaminopropionate amonnia lyase
   2,3-diaminopropionate + water -> 2 ammonium + pyruvate  (cytosol)
   Genes: IGLLOCOK_02503

203. b-galactosidase, EC 3.2.1.108, 3.2.1.23
   water + lactose -> alpha-D-galactose + D-glucopyranose  (periplasm)
   Genes: IGLLOCOK_01775

204. L-fucose isomerase, EC 5.3.1.3
   D-arabinopyranose <-> D-ribulose  (cytosol)
   Genes: IGLLOCOK_02409
   Rhea 13849

205. ribose 5-phosphate phosphatase
   water + D-ribofuranose 5-phosphate(2-) -> hydrogenphosphate + D-ribofuranose  (periplasm)
   Genes: IGLLOCOK_03787 or IGLLOCOK_04547
   Rhea 29471

206. Alpha-amylase
   1,4-alpha-D-glucan -> Maltohexaose  (cytosol)
   Genes: IGLLOCOK_01499

207. Alpha-amylase (periplasm)
   1,4-alpha-D-glucan -> Maltohexaose  (periplasm)
   Genes: IGLLOCOK_03258

208. Uridine hydrolase, EC 3.2.2.3
   water + uridine -> D-ribofuranose + uracil  (cytosol)
   Genes: IGLLOCOK_01804 or IGLLOCOK_00043 or IGLLOCOK_04202
   Rhea 15577

209. galactarate dehydratase, EC 4.2.1.42
   galactarate(2-) -> 5-dehydro-4-deoxy-D-glucarate(2-) + water  (cytosol)
   Genes: IGLLOCOK_02816
   Rhea 16005

210. glycerol 2-phosphate phosphatase (periplasmic), EC 3.1.3.19
   glycerol 2-phosphate(2-) + water -> glycerol + hydrogenphosphate  (periplasm)
   Genes: IGLLOCOK_03787 or IGLLOCOK_04547
   Rhea 13105

211. UDPglucose pyrophosphohydrolase, EC 3.6.1.45, 3.6.1.8, 3.6.1.9
   water + UDP-alpha-D-glucose(2-) -> D-glucopyranose 1-phosphate(2-) + 2 hydron + uridine 5'-monophosphate(2-)  (periplasm)
   Genes: IGLLOCOK_04648

212. galactonate dehydratase, EC 4.2.1.140, 4.2.1.6
   D-galactonate -> 2-dehydro-3-deoxy-D-galactonate + water  (cytosol)
   Genes: IGLLOCOK_03402
   Rhea 18649

213. 2-deoxyglucose-6-phosphatase, EC 3.1.3.68
   2-deoxy-D-glucopyranose 6-phosphate(2-) + water -> 2-deoxy-D-glucopyranose + hydrogenphosphate  (cytosol)
   Genes: IGLLOCOK_03527 or IGLLOCOK_01303 or IGLLOCOK_01934
   Rhea 22236

214. 6-phospho-beta-glucosidase
   6-phosphonato-beta-D-glucosyl-(1->4)-D-glucose(2-) + water -> D-glucopyranose 6-phosphate(2-) + D-glucopyranose  (cytosol)
   Genes: IGLLOCOK_01310 or IGLLOCOK_02307
   Rhea 10772

215. D(-)-tartrate dehydratase, EC 4.2.1.81
   D-tartrate(2-) -> water + oxaloacetate(2-)  (cytosol)
   Genes: IGLLOCOK_03851
   Rhea 18289

216. cyclic bis(3->5')diguanylate phosphodiesterase
   c-di-GMP(2-) + water -> pGpG(3-) + hydron  (cytosol)
   Genes: IGLLOCOK_02123 or IGLLOCOK_01017 or IGLLOCOK_03206 or IGLLOCOK_00784 or IGLLOCOK_04482
   Rhea 24902

217. D-xylonate dehydratase
   D-xylonate <-> 2-dehydro-3-deoxy-D-arabinonate + water  (cytosol)
   Genes: IGLLOCOK_04060
   Rhea 19157

218. 1-O-Methyl-Beta-D-glucuronidase
   1-O-methyl-Beta-D-glucuronate + water -> D-glucopyranuronate + methanol  (cytosol)
   Genes: IGLLOCOK_01193

219. glycerol-2-phosphate phosphatase, EC 3.1.3.19
   glycerol 2-phosphate(2-) + water -> glycerol + hydrogenphosphate  (cytosol)
   Genes: IGLLOCOK_02157
   Rhea 13105

220. 2-hydroxyethyldisulfide reductase
   2,2'-dithiodiethanol + 2 glutathionate(1-) -> glutathione disulfide(2-) + 2 mercaptoethanol  (cytosol)
   Genes: IGLLOCOK_02687 or IGLLOCOK_01943

221. phenylhydantoinase
   D-5-phenylhydantoin + water -> N-carbamoyl-D-phenylglycine  (cytosol)
   Genes: IGLLOCOK_02505
   Rhea 51664

222. chito-oligosaccharide mono-deacetylase
   diacetylchitobiose-6'-phosphate(2-) + water -> acetate + N'-monoacetylchitobiose-6'-phosphate(1-)  (cytosol)
   Genes: IGLLOCOK_01309
   Rhea 35083

223. monoacetylchitobiose-6-phosphate hydrolase
   water + N'-monoacetylchitobiose-6'-phosphate(1-) -> N-acetyl-D-glucosamine 6-phosphate(2-) + 2-ammonio-2-deoxy-D-glucopyranose  (cytosol)
   Genes: IGLLOCOK_01310
   Rhea 35087

224. erythrose-4-phosphate phosphatase
   D-erythrose 4-phosphate(2-) + water -> D-erythrose + hydrogenphosphate  (cytosol)
   Genes: IGLLOCOK_00226 or IGLLOCOK_01934 or IGLLOCOK_02280 or IGLLOCOK_03527 or IGLLOCOK_01303
   Rhea 66376

225. Ribulose-5-Phosphate Phosphatase
   water + D-ribulose 5-phosphate(2-) -> hydrogenphosphate + D-ribulose  (cytosol)
   Genes: IGLLOCOK_01934

226. 3-phosphohydroxypyruvate phosphatase
   3-phosphonatooxypyruvate(3-) + water -> 3-hydroxypyruvate + hydrogenphosphate  (cytosol)
   Genes: IGLLOCOK_01387
   Rhea 35543

227. L-rhamnonate dehydratase
   L-rhamnonate <-> water + 2-dehydro-3-deoxy-L-rhamnonate  (cytosol)
   Genes: IGLLOCOK_01890
   Rhea 23080

228. sulfoquinovosidase
   water + 3-(alpha-D-6-sulfoquinovosyl)-sn-glycerol(1-) -> glycerol + 6-sulfo-alpha-D-quinovose(1-)  (cytosol)
   Genes: IGLLOCOK_03584
   Rhea 70727

229. sulfoquinovose isomerase
   6-sulfo-alpha-D-quinovose(1-) -> 6-deoxy-6-sulfo-D-fructofuranose(1-)  (cytosol)
   Genes: IGLLOCOK_03587

230. D-fructose 1-phosphate phosphatase
   beta-D-fructofuranose 1-phosphate(2-) + water -> beta-D-fructofuranose + hydrogenphosphate  (cytosol)
   Genes: IGLLOCOK_02280 or IGLLOCOK_01934 or IGLLOCOK_00226 or IGLLOCOK_03407

231. fructoselysine 3-epimerase
   psicosyllysine(1+) <-> fructosyllysine(1+)  (cytosol)
   Genes: GAP
   Rhea 28390

232. hydroxyphenylacetyl-CoA thioesterase
   3,4-dihydroxyphenylacetyl-CoA(4-) + water -> (3,4-dihydroxyphenyl)acetate + coenzyme A(4-) + hydron  (cytosol)
   Genes: GAP
   Rhea 70419

233. 2-hydroxycyclohepta-1,4,6-triene-1-carboxyl-CoA thioesterase
   2-hydroxycyclohepta-1,4,6-triene-1-carboxyl-CoA + water -> 2-hydroxycyclohepta-1,4,6-triene-1-carboxylate + coenzyme A(4-)  (cytosol)
   Genes: GAP

Subsystem: Alternate Carbon Metabolism